REL (aakashsur/AG3C): Threonine and Lysine Metabolism
Organism: Escherichia coli str. K-12 substr. MG1655
18 reactions and 19 genes.

1. aspartate kinase, EC 2.7.2.4
   L-Aspartate + ATP <-> ADP + 4-Phospho-L-aspartate  (cytosol)
   Genes: (thrA) or (lysC) or (metL)

2. aspartate-semialdehyde dehydrogenase, EC 1.2.1.11
   NADP+ + Phosphate + L-Aspartate 4-semialdehyde <-> NADPH + 4-Phospho-L-aspartate + H+  (cytosol)
   Genes: asd

3. L-allo-threonine dehydrogenase, EC 1.1.1.381
   NADP+ + L-Allo-threonine <-> NADPH + H+ + L-2-Amino-3-oxobutanoate  (cytosol)
   Genes: ydfG

4. L-2-amino-3-oxobutanoate decarboxylation (spontaneous), EC 1.1.1.381
   L-2-Amino-3-oxobutanoate + H+ -> Aminoacetone + CO2  (cytosol)
   Genes: none (spontaneous)

5. homoserine dehydrogenase (NADPH), EC 1.1.1.3
   NADP+ + L-Homoserine <-> NADPH + H+ + L-Aspartate 4-semialdehyde  (cytosol)
   Genes: (metL) or (thrA)

6. dihydrodipicolinate synthase
   Pyruvate + L-Aspartate 4-semialdehyde -> 2 H2O + 2,3-Dihydrodipicolinate + H+  (cytosol)
   Genes: dapA

7. dihydrodipicolinate reductase (NADPH), EC 1.3.1.26
   NADPH + 2,3-Dihydrodipicolinate + H+ -> NADP+ + 2,3,4,5-Tetrahydrodipicolinate  (cytosol)
   Genes: dapB

8. tetrahydrodipicolinate succinylase, EC 2.3.1.117
   H2O + Succinyl-CoA + 2,3,4,5-Tetrahydrodipicolinate -> N-Succinyl-2-L-amino-6-oxoheptanedioate + CoA  (cytosol)
   Genes: dapD

9. succinyldiaminopimelate transaminase, EC 2.6.1.17
   N-Succinyl-LL-2,6-diaminoheptanedioate + 2-Oxoglutarate <-> L-Glutamate + N-Succinyl-2-L-amino-6-oxoheptanedioate  (cytosol)
   Genes: argD

10. homoserine kinase, EC 2.7.1.39
   ATP + L-Homoserine -> O-Phospho-L-homoserine + H+ + ADP  (cytosol)
   Genes: thrB

11. threonine synthase, EC 4.2.3.1
   H2O + O-Phospho-L-homoserine -> Phosphate + L-Threonine  (cytosol)
   Genes: thrC

12. Threonine aldolase
   L-Threonine -> Acetaldehyde + Glycine  (cytosol)
   Genes: (ltaE) or (glyA)

13. phospho-L-threonine phosphatase (periplasmic), EC 3.1.3
   H2O + L-Threonine O-3-phosphate -> Phosphate + L-Threonine  (periplasm)
   Genes: aphA

14. succinyl-diaminopimelate desuccinylase, EC 3.5.1.18
   H2O + N-Succinyl-LL-2,6-diaminoheptanedioate -> Succinate + LL-2,6-Diaminoheptanedioate  (cytosol)
   Genes: dapE

15. diaminopimelate epimerase, EC 5.1.1.7
   LL-2,6-Diaminoheptanedioate <-> meso-2,6-Diaminoheptanedioate  (cytosol)
   Genes: dapF

16. diaminopimelate decarboxylase, EC 4.1.1.20
   meso-2,6-Diaminoheptanedioate + H+ -> CO2 + L-Lysine  (cytosol)
   Genes: lysA

17. lysine decarboxylase, EC 4.1.1.18
   H+ + L-Lysine -> 1,5-Diaminopentane + CO2  (cytosol)
   Genes: (ldcC) or (cadA)

18. L-allo-Threonine Aldolase
   L-Allo-threonine -> Acetaldehyde + Glycine  (cytosol)
   Genes: (glyA) or (ltaE)

Genes: asd, thrA, lysC, metL, ydfG, lysA, dapF, dapB, dapA, thrB, ldcC, cadA, aphA, dapE, argD, dapD, glyA, ltaE, thrC